Flagellar assembly - Marinobacter sp. LQ44
KEGG pathway mlq02040
Organism: Marinobacter sp. LQ44 (Prokaryotes > Bacteria > other Gammaproteobacteria > Marinobacter)
Derived from the reference map by orthology, which does not show that the pathway is active here.
Class: Cellular Processes > Cell motility

[Genes]
* ASQ50_18825: flagellar hook-basal body protein FliE [K02408]
* ASQ50_18830: flagellar M-ring protein FliF [K02409]
* ASQ50_18835: flagellar motor switch protein FliG [K02410]
* ASQ50_18840: flagellar assembly protein FliH [K02411]
* fliI (ASQ50_18845): EscN/YscN/HrcN family type III secretion system ATPase [K02412; EC 7.4.2.8]
* ASQ50_18850: flagellar export protein FliJ [K02413]
* ASQ50_18870: hypothetical protein [K02414]
* ASQ50_13550: flagellar basal body protein FliL [K02415]
* ASQ50_18875: flagellar basal body protein FliL [K02415]
* ASQ50_18880: flagellar motor switch protein FliM [K02416]
* fliN (ASQ50_18885): flagellar motor switch protein [K02417]
* ASQ50_18890: flagellar biosynthesis protein FliO [K02418]
* ASQ50_18895: flagellar biosynthetic protein FliP [K02419]
* ASQ50_18900: flagellar biosynthetic protein FliQ [K02420]
* ASQ50_18905: flagellar biosynthetic protein FliR [K02421]
* ASQ50_18925: flagellar biosynthesis protein FlhA [K02400]
* ASQ50_18910: flagellar biosynthetic protein FlhB [K02401]
* ASQ50_02130: flagellar biosynthesis protein FlgA [K02386]
* flgB (ASQ50_02505): flagellar biosynthesis protein FlgB [K02387]
* ASQ50_02500: flagellar basal-body rod protein FlgC [K02388]
* ASQ50_02495: flagellar biosynthesis protein FlgD [K02389]
* ASQ50_02490: flagellar biosynthesis protein FlgE [K02390]
* flgF (ASQ50_02485): flagellar biosynthesis protein FlgF [K02391]
* flgG (ASQ50_02480): flagellar basal-body rod protein FlgG [K02392]
* flgH (ASQ50_02475): flagellar basal body L-ring protein [K02393]
* ASQ50_02470: flagellar biosynthesis protein FlgI [K02394]
* ASQ50_02465: flagellar rod assembly protein/muramidase FlgJ [K02395]
* ASQ50_02460: flagellar biosynthesis protein FlgK [K02396]
* ASQ50_02455: flagellar biosynthesis protein FlgL [K02397]
* ASQ50_07205: hypothetical protein [K09860]
* ASQ50_03775: hypothetical protein [K21218]
* ASQ50_04175: hypothetical protein [K02406]
* ASQ50_04180: hypothetical protein [K02406]
* ASQ50_04165: flagellar cap protein FliD [K02407]
* ASQ50_04160: flagellar protein FliS [K02422]
* ASQ50_18805: SOS cell division inhibitor [K02423]
* ASQ50_05185: flagellar motor stator protein MotA [K02556]
* ASQ50_09615: flagellar motor protein PomA [K02556]
* ASQ50_10570: flagellar motor protein PomA [K02556]
* motC (ASQ50_18965): flagellar motor protein [K02556]
* ASQ50_05180: hypothetical protein [K02557]
* ASQ50_09620: flagellar motor protein MotB [K02557]
* ASQ50_10565: hypothetical protein [K02557]
* ASQ50_18970: flagellar motor protein MotD [K02557]
* ASQ50_02135: flagellar biosynthesis anti-sigma factor FlgM [K02398]
* ASQ50_02140: flagellar biosynthesis protein FlgN [K02399]
* ASQ50_14280: RNA polymerase sigma factor RpoD [K03086]
* ASQ50_18810: sigma-54-dependent Fis family transcriptional regulator [K10941]
* ASQ50_04865: RNA polymerase sigma-54 factor [K03092]
* ASQ50_18820: sigma-54-dependent Fis family transcriptional regulator [K10943]
* fliA (ASQ50_18940): RNA polymerase sigma factor FliA [K02405]
